One subsystem of Automatically generated from KEGG database (eljungqvist/eciGEL), a genome-scale metabolic model of an organism or community that the file does not name: 22 reactions and 6 genes.

- FADH2 + trans-Hexadec-2-enoyl-CoA -> FAD + H+ + Palmitoyl-CoA in the cytosol. palmitoyl-CoA:electron-transfer flavoprotein 2,3-oxidoreductase (EC 1.3.3.6, 1.3.8.7, 1.3.8.8, 1.3.8.9), encoded by IB49_16825. Included by getKEGGModelForOrganism (using HMMs)
- FADH2 + trans-Hexadec-2-enoyl-CoA -> FAD + H+ + Palmitoyl-CoA in the cytosol. palmitoyl-CoA:electron-transfer flavoprotein 2,3-oxidoreductase (EC 1.3.3.6, 1.3.8.7, 1.3.8.8, 1.3.8.9), encoded by IB49_15415. Included by getKEGGModelForOrganism (using HMMs)
- FADH2 + trans-Hexadec-2-enoyl-CoA -> FAD + H+ + Palmitoyl-CoA in the cytosol. palmitoyl-CoA:electron-transfer flavoprotein 2,3-oxidoreductase (EC 1.3.3.6, 1.3.8.7, 1.3.8.8, 1.3.8.9), encoded by IB49_05755. Included by getKEGGModelForOrganism (using HMMs)
- CO2 + Crotonoyl-CoA + FADH2 -> FAD + 2 H+ + Glutaryl-CoA in the cytosol. glutaryl-CoA:electron-transfer flavoprotein 2,3-oxidoreductase (decarboxylating) (EC 1.3.8.6), encoded by IB49_12835. Included by getKEGGModelForOrganism (using HMMs)
- FADH2 + trans-Oct-2-enoyl-CoA -> FAD + H+ + Octanoyl-CoA in the cytosol. octanoyl-CoA:electron-transfer flavoprotein 2-oxidoreductase (EC 1.3.3.6, 1.3.8.7, 1.3.8.8, 1.3.99.-), encoded by IB49_16825. Included by getKEGGModelForOrganism (using HMMs)
- FADH2 + trans-Oct-2-enoyl-CoA -> FAD + H+ + Octanoyl-CoA in the cytosol. octanoyl-CoA:electron-transfer flavoprotein 2-oxidoreductase (EC 1.3.3.6, 1.3.8.7, 1.3.8.8, 1.3.99.-), encoded by IB49_15415. Included by getKEGGModelForOrganism (using HMMs)
- FADH2 + trans-Oct-2-enoyl-CoA -> FAD + H+ + Octanoyl-CoA in the cytosol. octanoyl-CoA:electron-transfer flavoprotein 2-oxidoreductase (EC 1.3.3.6, 1.3.8.7, 1.3.8.8, 1.3.99.-), encoded by IB49_05755. Included by getKEGGModelForOrganism (using HMMs)
- FADH2 + 2-trans-Dodecenoyl-CoA -> FAD + H+ + Lauroyl-CoA in the cytosol. lauroyl-CoA:electron-transfer flavoprotein 2,3-oxidoreductase (EC 1.3.3.6, 1.3.8.7, 1.3.8.8, 1.3.99.-), encoded by IB49_16825. Included by getKEGGModelForOrganism (using HMMs)
- FADH2 + 2-trans-Dodecenoyl-CoA -> FAD + H+ + Lauroyl-CoA in the cytosol. lauroyl-CoA:electron-transfer flavoprotein 2,3-oxidoreductase (EC 1.3.3.6, 1.3.8.7, 1.3.8.8, 1.3.99.-), encoded by IB49_15415. Included by getKEGGModelForOrganism (using HMMs)
- FADH2 + 2-trans-Dodecenoyl-CoA -> FAD + H+ + Lauroyl-CoA in the cytosol. lauroyl-CoA:electron-transfer flavoprotein 2,3-oxidoreductase (EC 1.3.3.6, 1.3.8.7, 1.3.8.8, 1.3.99.-), encoded by IB49_05755. Included by getKEGGModelForOrganism (using HMMs)
- FADH2 + trans-Tetradec-2-enoyl-CoA -> FAD + H+ + Tetradecanoyl-CoA in the cytosol. tetradecanoyl-CoA:electron-transfer flavoprotein 2,3-oxidoreductase (EC 1.3.3.6, 1.3.8.7, 1.3.8.8, 1.3.8.9), encoded by IB49_16825. Included by getKEGGModelForOrganism (using HMMs)
- FADH2 + trans-Tetradec-2-enoyl-CoA -> FAD + H+ + Tetradecanoyl-CoA in the cytosol. tetradecanoyl-CoA:electron-transfer flavoprotein 2,3-oxidoreductase (EC 1.3.3.6, 1.3.8.7, 1.3.8.8, 1.3.8.9), encoded by IB49_15415. Included by getKEGGModelForOrganism (using HMMs)
- FADH2 + trans-Tetradec-2-enoyl-CoA -> FAD + H+ + Tetradecanoyl-CoA in the cytosol. tetradecanoyl-CoA:electron-transfer flavoprotein 2,3-oxidoreductase (EC 1.3.3.6, 1.3.8.7, 1.3.8.8, 1.3.8.9), encoded by IB49_05755. Included by getKEGGModelForOrganism (using HMMs)
- FADH2 + trans-Hex-2-enoyl-CoA -> FAD + H+ + Hexanoyl-CoA in the cytosol. hexanoyl-CoA:electron-transfer flavoprotein 2,3-oxidoreductase (EC 1.3.3.6, 1.3.8.1, 1.3.8.7, 1.3.8.8), encoded by IB49_09520. Included by getKEGGModelForOrganism (using HMMs)
- FADH2 + trans-Hex-2-enoyl-CoA -> FAD + H+ + Hexanoyl-CoA in the cytosol. hexanoyl-CoA:electron-transfer flavoprotein 2,3-oxidoreductase (EC 1.3.3.6, 1.3.8.1, 1.3.8.7, 1.3.8.8), encoded by IB49_16825. Included by getKEGGModelForOrganism (using HMMs)
- FADH2 + trans-Hex-2-enoyl-CoA -> FAD + H+ + Hexanoyl-CoA in the cytosol. hexanoyl-CoA:electron-transfer flavoprotein 2,3-oxidoreductase (EC 1.3.3.6, 1.3.8.1, 1.3.8.7, 1.3.8.8), encoded by IB49_15415. Included by getKEGGModelForOrganism (using HMMs)
- FADH2 + trans-Hex-2-enoyl-CoA -> FAD + H+ + Hexanoyl-CoA in the cytosol. hexanoyl-CoA:electron-transfer flavoprotein 2,3-oxidoreductase (EC 1.3.3.6, 1.3.8.1, 1.3.8.7, 1.3.8.8), encoded by IB49_05755. Included by getKEGGModelForOrganism (using HMMs)
- FADH2 + trans-Dec-2-enoyl-CoA -> FAD + H+ + Decanoyl-CoA in the cytosol. decanoyl-CoA:electron-transfer flavoprotein 2,3-oxidoreductase (EC 1.3.3.6, 1.3.8.7, 1.3.8.8, 1.3.99.-), encoded by IB49_16825. Included by getKEGGModelForOrganism (using HMMs)
- FADH2 + trans-Dec-2-enoyl-CoA -> FAD + H+ + Decanoyl-CoA in the cytosol. decanoyl-CoA:electron-transfer flavoprotein 2,3-oxidoreductase (EC 1.3.3.6, 1.3.8.7, 1.3.8.8, 1.3.99.-), encoded by IB49_15415. Included by getKEGGModelForOrganism (using HMMs)
- FADH2 + trans-Dec-2-enoyl-CoA -> FAD + H+ + Decanoyl-CoA in the cytosol. decanoyl-CoA:electron-transfer flavoprotein 2,3-oxidoreductase (EC 1.3.3.6, 1.3.8.7, 1.3.8.8, 1.3.99.-), encoded by IB49_05755. Included by getKEGGModelForOrganism (using HMMs)
- cis,cis-3,6-Dodecadienoyl-CoA -> trans,cis-Lauro-2,6-dienoyl-CoA in the cytosol. cis,cis-3,6-Dodecadienoyl-CoA delta3-cis-delta2-trans-isomerase (EC 5.3.3.8), encoded by IB49_09530. Included by getKEGGModelForOrganism (using HMMs)
- trans,cis-Lauro-2,6-dienoyl-CoA -> cis,cis-3,6-Dodecadienoyl-CoA in the cytosol. cis,cis-3,6-Dodecadienoyl-CoA delta3-cis-delta2-trans-isomerase (reversible) (EC 5.3.3.8), encoded by IB49_09530. Included by getKEGGModelForOrganism (using HMMs)

Genes: IB49_16825, IB49_15415, IB49_05755, IB49_12835, IB49_09520, IB49_09530

Subsystem: Fatty acid degradation